Cardiolipin Biosynthesis CL(18:2(9Z,12Z)/22:5(4Z,7Z,10Z,13Z,16Z)/18:0/16:1(9Z)) (PW302280)

Organism: Mus musculus
Category: Metabolic
Propagated by homology from PW220232

Summary
Cardiolipin (CL) is an important component of the inner mitochondrial membrane where it constitutes about 20% of the total lipid composition. It is essential for the optimal function of numerous enzymes that are involved in mitochondrial energy metabolism (Wikipedia). Cardiolipin biosynthesis occurs mainly in the mitochondria, but there also exists an alternative synthesis route for CDP-diacylglycerol that takes place in the endoplasmic reticulum. This second route may supplement this pathway. All membrane-localized enzymes are coloured dark green in the image. First, dihydroxyacetone phosphate (or glycerone phosphate) from glycolysis is used by the cytosolic enzyme glycerol-3-phosphate dehydrogenase [NAD(+)] to synthesize sn-glycerol 3-phosphate. Second, the mitochondrial outer membrane enzyme glycerol-3-phosphate acyltransferase esterifies an acyl-group to the sn-1 position of sn-glycerol 3-phosphate to form 1-acyl-sn-glycerol 3-phosphate (lysophosphatidic acid or LPA). Third, the enzyme 1-acyl-sn-glycerol-3-phosphate acyltransferase converts LPA into phosphatidic acid (PA or 1,2-diacyl-sn-glycerol 3-phosphate) by esterifying an acyl-group to the sn-2 position of the glycerol backbone. PA is then transferred to the inner mitochondrial membrane to continue cardiolipin synthesis. Fourth, magnesium-dependent phosphatidate cytidylyltransferase catalyzes the conversion of PA into CDP-diacylglycerol. Fifth, CDP-diacylglycerol--glycerol-3-phosphate 3-phosphatidyltransferase synthesizes phosphatidylglycerophosphate (PGP). Sixth, phosphatidylglycerophosphatase and protein-tyrosine phosphatase dephosphorylates PGP to form phosphatidylglycerol (PG). Last, cardiolipin synthase catalyzes the synthesis of cardiolipin by transferring a phosphatidyl group from a second CDP-diacylglycerol to PG. It requires a divalent metal cation cofactor.

Reactions among these elements
1. Dihydroxyacetone phosphate + NADH => Glycerol 3-phosphate + NAD; catalyst: Glycerol-3-phosphate dehydrogenase [NAD(+)], cytoplasmic (Gpd1)
2. Linoleoyl-CoA + Glycerol 3-phosphate => Coenzyme A + LysoPA(18:2(9Z,12Z)/0:0); catalyst: Glycerol-3-phosphate acyltransferase (Gpam), glycerol-3-phosphate acyltransferase
3. LysoPA(18:2(9Z,12Z)/0:0) + Osbondoyl-CoA => PA(18:2(9Z,12Z)/22:5(4Z,7Z,10Z,13Z,16Z)) + Coenzyme A; catalyst: 1-Acyl-sn-glycerol-3-phosphate acyltransferase epsilon (Agpat5)
4. Cytidine triphosphate + PA(18:2(9Z,12Z)/22:5(4Z,7Z,10Z,13Z,16Z)) => Pyrophosphate + CDP-DG(18:2(9Z,12Z)/22:5(4Z,7Z,10Z,13Z,16Z)); catalyst: Phosphatidate cytidylyltransferase 2 (Cds2)
5. CDP-DG(18:2(9Z,12Z)/22:5(4Z,7Z,10Z,13Z,16Z)) + Glycerol 3-phosphate => PGP(18:2(9Z,12Z)/22:5(4Z,7Z,10Z,13Z,16Z)) + Cytidine monophosphate; catalyst: CDP-diacylglycerol--glycerol-3-phosphate 3-phosphatidyltransferase, mitochondrial (Pgs1)

Proteins
Glycerol-3-phosphate dehydrogenase [NAD(+)], cytoplasmic (Gpd1, P13707); Glycerol-3-phosphate dehydrogenase [NAD(+)], cytoplasmic (Gpd1, Q5DTS5); 1-Acyl-sn-glycerol-3-phosphate acyltransferase epsilon (Agpat5, Q9D1E8); 1-acyl-sn-glycerol-3-phosphate acyltransferase epsilon (Agpat5, Q8CGN6); Phosphatidate cytidylyltransferase 2 (Cds2, Q99L43); Phosphatidate cytidylyltransferase 2 (Cds2, Q6NSU1); CDP-diacylglycerol--glycerol-3-phosphate 3-phosphatidyltransferase, mitochondrial (Pgs1, Q8BHF7); CDP-diacylglycerol--glycerol-3-phosphate 3-phosphatidyltransferase, mitochondrial (Pgs1, Q8R4R7); Phosphatidylglycerophosphatase and protein-tyrosine phosphatase 1 (Ptpmt1, Q66GT5); Phosphatidylglycerophosphatase and protein-tyrosine phosphatase 1 (Ptpmt1, Q9D622); Glycerol-3-phosphate acyltransferase; Cardiolipin synthase

Genes in the diagram
Gpam, Crls1

Metabolites
CDP-DG(18:0/16:1(9Z)); CDP-DG(18:2(9Z,12Z)/22:5(4Z,7Z,10Z,13Z,16Z)); Coenzyme A; Cytidine monophosphate; Cytidine triphosphate; Dihydroxyacetone phosphate; Glycerol 3-phosphate; Hydrogen Ion; Linoleoyl-CoA; LysoPA(18:2(9Z,12Z)/0:0); NAD; NADH; Osbondoyl-CoA; PA(18:2(9Z,12Z)/22:5(4Z,7Z,10Z,13Z,16Z)); PG(16:0/16:0); PGP(18:2(9Z,12Z)/22:5(4Z,7Z,10Z,13Z,16Z)); Phosphate; Pyrophosphate; Water